Cardiolipin Biosynthesis CL(20:0/20:0/20:5(5Z,8Z,11Z,14Z,17Z)/20:5(5Z,8Z,11Z,14Z,17Z)) (SMP0086621, PW087640)

Organism: Caenorhabditis elegans
Category: Metabolite Pathway / Metabolic

Summary
Cardiolipin (CL) is an important component of the inner mitochondrial membrane where it constitutes about 20% of the total lipid composition. It is essential for the optimal function of numerous enzymes that are involved in mitochondrial energy metabolism (Wikipedia). Cardiolipin biosynthesis occurs mainly in the mitochondria, but there also exists an alternative synthesis route for CDP-diacylglycerol that takes place in the endoplasmic reticulum. This second route may supplement this pathway. All membrane-localized enzymes are coloured dark green in the image. First, dihydroxyacetone phosphate (or glycerone phosphate) from glycolysis is used by the cytosolic enzyme glycerol-3-phosphate dehydrogenase [NAD(+)] to synthesize sn-glycerol 3-phosphate. Second, the mitochondrial outer membrane enzyme glycerol-3-phosphate acyltransferase esterifies an acyl-group to the sn-1 position of sn-glycerol 3-phosphate to form 1-acyl-sn-glycerol 3-phosphate (lysophosphatidic acid or LPA). Third, the enzyme 1-acyl-sn-glycerol-3-phosphate acyltransferase converts LPA into phosphatidic acid (PA or 1,2-diacyl-sn-glycerol 3-phosphate) by esterifying an acyl-group to the sn-2 position of the glycerol backbone. PA is then transferred to the inner mitochondrial membrane to continue cardiolipin synthesis. Fourth, magnesium-dependent phosphatidate cytidylyltransferase catalyzes the conversion of PA into CDP-diacylglycerol. Fifth, CDP-diacylglycerol--glycerol-3-phosphate 3-phosphatidyltransferase synthesizes phosphatidylglycerophosphate (PGP). Sixth, phosphatidylglycerophosphatase and protein-tyrosine phosphatase dephosphorylates PGP to form phosphatidylglycerol (PG). Last, cardiolipin synthase catalyzes the synthesis of cardiolipin by transferring a phosphatidyl group from a second CDP-diacylglycerol to PG.

Reactions
1. NADH + Dihydroxyacetone phosphate + Hydrogen Ion => NAD + Glycerol 3-phosphate; catalysed by Glycerol-3-phosphate dehydrogenase [NAD(+)], cytoplasmic (gpdh-2)
2. Eicosanoyl-CoA + Glycerol 3-phosphate => Coenzyme A + LPA(20:0/0:0); catalysed by Probable glycerol-3-phosphate acyltransferase, mitochondrial (acl-6)
3. Eicosanoyl-CoA + LPA(20:0/0:0) => Coenzyme A + PA(20:0/20:0); catalysed by Putative 1-acyl-sn-glycerol-3-phosphate acyltransferase acl-1 (acl-1)
4. Transport: PA(20:0/20:0) [Mitochondrial Outer Membrane] => PA(20:0/20:0) [Mitochondrial Inner Membrane]
5. Cytidine triphosphate + PA(20:0/20:0) => CDP-DG(20:0/20:0) + Pyrophosphate; catalysed by Phosphatidate cytidylyltransferase (cdgs-1); EC 2.7.7.41
6. CDP-DG(20:0/20:0) + Glycerol 3-phosphate => Cytidine monophosphate + PGP(20:0/20:0); catalysed by CDP-diacylglycerol--glycerol-3-phosphate 3-phosphatidyltransferase (pgs-1); EC 2.7.8.5
7. Water + PGP(20:0/20:0) => PG(20:0/20:0) + Phosphate; catalysed by Uncharacterized protein (F13D11.3)
8. PG(20:0/20:0) + CDP-DG(20:5(5Z,8Z,11Z,14Z,17Z)/20:5(5Z,8Z,11Z,14Z,17Z)) => Cytidine monophosphate + CL(20:0/20:0/20:5(5Z,8Z,11Z,14Z,17Z)/20:5(5Z,8Z,11Z,14Z,17Z)); catalysed by Probable cardiolipin synthase (CMP-forming) (crls-1)

Linked pathways
Glycolysis via Dihydroxyacetone phosphate

Proteins
Probable glycerol-3-phosphate dehydrogenase 2 (gpdh-2, P34517); Probable cardiolipin synthase (CMP-forming) (crls-1, O01916); Uncharacterized protein (F13D11.3, Q19388); CDP-diacylglycerol--glycerol-3-phosphate 3-phosphatidyltransferase (pgs-1, Q9BL79); Phosphatidate cytidylyltransferase (cdgs-1, P53439); Putative 1-acyl-sn-glycerol-3-phosphate acyltransferase acl-1 (acl-1, Q93841); Probable glycerol-3-phosphate acyltransferase, mitochondrial (acl-6, Q22949)

Metabolites
CDP-DG(20:0/20:0); CDP-DG(20:5(5Z,8Z,11Z,14Z,17Z)/20:5(5Z,8Z,11Z,14Z,17Z)); CL(20:0/20:0/20:5(5Z,8Z,11Z,14Z,17Z)/20:5(5Z,8Z,11Z,14Z,17Z)); Coenzyme A; Cytidine monophosphate; Cytidine triphosphate; Dihydroxyacetone phosphate; Eicosanoyl-CoA; Glycerol 3-phosphate; Hydrogen Ion; LPA(20:0/0:0); NAD; NADH; PA(20:0/20:0); PG(20:0/20:0); PGP(20:0/20:0); Phosphate; Pyrophosphate; Water

References
PMID 22409430, PMID 28978773, PMID 26121959, PMID 7906398, PMID 9851916, PMID 24449268